Ubiquinone and other terpenoid-quinone biosynthesis in an organism or community that the file does not name
Subsystem of Tepidimicrobiaceae_MAG_07_testmultiplegenomes (TheMEMOLab/SalmonMicrobialGenomeAtlas_SMGA), a genome-scale metabolic model of an organism or community that the file does not name. It holds 17 reactions and 1 gene.

1. Chorismate pyruvate lyase, EC 4.1.3.40
   chorismate -> 4-hydroxybenzoate + Pyruvate  (cytosol)

2. Hydroxybenzoate octaprenyltransferase, EC 2.5.1.39
   4-hydroxybenzoate + all-trans-Octaprenyl diphosphate -> 3-Octaprenyl-4-hydroxybenzoate + Diphosphate  (cytosol)

3. Octaprenyl-hydroxybenzoate decarboxylase, EC 4.1.1.98
   3-Octaprenyl-4-hydroxybenzoate + H+ -> 2-Octaprenylphenol + CO2  (cytosol)

4. R04987
   2-Octaprenylphenol + H+ + NADPH + O2 -> 2-Octaprenyl-6-hydroxyphenol + H2O + NADP+  (cytosol)
   Genes: Tepidimicrobiaceae_MAG_07__testmultiplegenomes.RAST.CDS.3115

5. 2-octaprenyl-6-hydroxyphenol methylase, EC 2.1.1.222
   2-Octaprenyl-6-hydroxyphenol + S-Adenosyl-L-methionine -> 2-Octaprenyl-6-methoxyphenol + S-Adenosyl-L-homocysteine + H+  (cytosol)

6. 2-octaprenyl-6-methoxyphenol hydroxylase (anaerobic)
   2-Octaprenyl-6-methoxyphenol + 2 ATP + 3 H2O + NAD+ -> 2-Octaprenyl-6-methoxy-1,4-benzoquinol + 2 ADP + 3 H+ + NADH + 2 phosphate  (cytosol)

7. 2-Octaprenyl-6-methoxy-benzoquinol methylase, EC 2.1.1.201
   2-Octaprenyl-6-methoxy-1,4-benzoquinol + S-Adenosyl-L-methionine -> 2-Octaprenyl-3-methyl-6-methoxy- 1,4-benzoquinol + S-Adenosyl-L-homocysteine + H+  (cytosol)

8. 2-Octaprenyl-3-methyl-6-methoxy-1,4-benzoquinol hydroxylase (anaerobic)
   2-Octaprenyl-3-methyl-6-methoxy- 1,4-benzoquinol + 2 ATP + 3 H2O + NAD+ -> 2-Octaprenyl-3-methyl-5-hydroxy-6-methoxy-1,4-benzoquinol + 2 ADP + 3 H+ + NADH + 2 phosphate  (cytosol)

9. 3-Dimethylubiquinonol 3-methyltransferase, EC 2.1.1.64
   2-Octaprenyl-3-methyl-5-hydroxy-6-methoxy-1,4-benzoquinol + S-Adenosyl-L-methionine -> S-Adenosyl-L-homocysteine + H+ + Ubiquinol-8  (cytosol)

10. 2-Octaprenylphenol hydroxylase (anaerobic)
   2-Octaprenylphenol + 2 ATP + 3 H2O + NAD+ -> 2-Octaprenyl-6-hydroxyphenol + 2 ADP + 3 H+ + NADH + 2 phosphate  (cytosol)

11. 2 succinyl 6 hydroxy 2 4 cyclohexadiene 1 carboxylate synthase
   2-Oxoglutarate + H+ + Isochorismate <-> 2-Succinyl-6-hydroxy-2,4-cyclohexadiene-1-carboxylate + CO2 + Pyruvate  (cytosol)

12. O-succinylbenzoate-CoA synthase, EC 4.2.1.113
   2-Succinyl-6-hydroxy-2,4-cyclohexadiene-1-carboxylate -> H2O + o-Succinylbenzoate  (cytosol)

13. o-succinylbenzoate-CoA ligase, EC 6.2.1.26
   ATP + CoA + o-Succinylbenzoate -> AMP + Diphosphate + O-Succinylbenzoyl-CoA  (cytosol)

14. naphthoate synthase, EC 4.1.3.36
   O-Succinylbenzoyl-CoA -> CoA + 1,4-Dihydroxy-2-naphthoate  (cytosol)

15. 1,4-dihydroxy-2-naphthoate octaprenyltransferase, EC 2.5.1.74
   1,4-Dihydroxy-2-naphthoate + H+ + all-trans-Octaprenyl diphosphate -> 2-Demethylmenaquinol 8 + CO2 + Diphosphate  (cytosol)

16. S-adenosylmethione:2-demthylmenaquinole methyltransferase (menaquinone 8), EC 2.1.1.163
   2-Demethylmenaquinol 8 + S-Adenosyl-L-methionine -> S-Adenosyl-L-homocysteine + H+ + Menaquinol 8  (cytosol)

17. isochorismate synthase, EC 5.4.4.2
   chorismate <-> Isochorismate  (cytosol)